AGORA2 Escherichia coli KTE19: Vitamin B12 metabolism
Organism: Escherichia coli KTE19
21 reactions and 15 genes.

1. adenosylcobinamide-phosphate synthase (ADCPS1), EC 6.3.1.10
   adenosyl-cobyric acid + 1-Aminopropan-2-ol + ATP -> Adenosyl cobinamide + ADP + H+ + phosphate  (cytosol)
   Genes: 1169338.3.507.peg
   MetaNetX MNXR81553

2. Adenosyl cobinamide kinase (ADOCBIK), EC 2.7.1.156
   Adenosyl cobinamide + ATP -> Adenosyl cobinamide phosphate + ADP + H+  (cytosol)
   Genes: WE5_RS15595 or (WE5_RS03050 or WP_016233805.1)
   MetaNetX MNXR81559

3. Adenosyl cobinamide phosphate guanyltransferase (ACBIPGT), EC 2.7.1.156
   Adenosyl cobinamide phosphate + GTP + H+ -> Adenosine-GDP-cobinamide + Diphosphate  (cytosol)
   Genes: 1169338.3.1635_35.peg
   MetaNetX MNXR356

4. Adenosylcobalamin 5-phosphate synthase (ADOCBLS), EC 3.1.3.73
   Adenosine-GDP-cobinamide + N1-(alpha-D-ribosyl)-5,6-dimethylbenzimidazole -> Adenosylcobalamin + GMP + H+  (cytosol)
   Genes: 1169338.3.1634_37.peg
   MetaNetX MNXR81563

5. cob(I)alamin adenosyltransferase (CBLAT), EC 2.5.1.17
   ATP + Cob(I)alamin + H+ <-> Adenosylcobalamin + triphosphate(5-)  (cytosol)
   MetaNetX MNXR81874

6. Cobinamide adenyltransferase (CBIAT), EC 2.5.1.17
   ATP + Cobinamide + H+ <-> Adenosyl cobinamide + triphosphate(5-)  (cytosol)
   Genes: WE5_RS19790
   MetaNetX MNXR81868

7. Adenosyl cobinamide kinase (GTP) (ADOCBIK2), EC 2.7.1.156
   Adenosyl cobinamide + GTP -> Adenosyl cobinamide phosphate + GDP + H+  (cytosol)
   Genes: WE5_RS15595 or (WE5_RS03050 or WP_016233805.1)
   MetaNetX MNXR85460

8. adenosylcobinamide-phosphate synthase (ADCPS2), EC 6.3.1.10
   adenosyl-cobyric acid + D-1-Aminopropan-2-ol O-phosphate + ATP -> Adenosyl cobinamide phosphate + ADP + H+ + phosphate  (cytosol)
   Genes: 1169338.3.507.peg
   MetaNetX MNXR469

9. NADH cobIIalamin oxidoreductase (CBL2D), EC 1.16.1.4
   2 Cob(I)alamin + H+ + NAD+ <-> 2 Cob(II)alamin + NADH  (cytosol)
   Genes: WE5_RS15500
   MetaNetX MNXR84736

10. precorrin-4 C11-methyltransferase (CPC4MT), EC 2.1.1.133
   S-Adenosyl-L-methionine + cobalt-precorrin 4 -> S-Adenosyl-L-homocysteine + cobalt-precorrin 5 + H+  (cytosol)
   MetaNetX MNXR68568

11. S adenosyl L methionine precorrin 1 C methyltransferase (P1CM)
   S-Adenosyl-L-methionine + Precorrin 1 <-> S-Adenosyl-L-homocysteine + dihydrosirohydrochlorin  (cytosol)
   Genes: WE5_RS08640
   MetaNetX MNXR6043

12. S adenosyl L methionine uroporphyrinogen III C methyltransferase (UPP3MT3)
   S-Adenosyl-L-methionine + Uroporphyrinogen III <-> S-Adenosyl-L-homocysteine + H+ + Precorrin 1  (cytosol)
   Genes: WE5_RS08640
   MetaNetX MNXR5475

13. sirohydrochlorin dehydrogenase (NAD) (SHCHD2), EC 1.3.1.76, 2.1.1.107
   dihydrosirohydrochlorin + NAD+ -> H+ + NADH + sirohydrochlorin  (cytosol)
   Genes: 1169338.3.3080_1_2.peg or 1169338.3.3080_1_2.peg
   MetaNetX MNXR69898

14. sirohydrochlorin ferrochelatase (SHCHF), EC 2.1.1.107, 1.3.1.76, 4.99.1.4
   Fe2+ + sirohydrochlorin -> 3 H+ + Siroheme  (cytosol)
   Genes: WE5_RS08640
   MetaNetX MNXR69900

15. precorrin-5 C1-methyltransferase (CPC5MT), EC 2.1.1.-
   S-Adenosyl-L-methionine + cobalt-precorrin 5 + H2O -> Acetaldehyde + S-Adenosyl-L-homocysteine + cobalt-precorrin 6 + H+  (cytosol)
   MetaNetX MNXR68569

16. Oxygen Independent coproporphyrinogen-III oxidase (CPPPGO2), EC 1.3.99.22
   2 S-Adenosyl-L-methionine + Coproporphyrinogen III -> 2 CO2 + 2 5-Deoxyadenosine + 2 L-methionine + Protoporphyrinogen IX  (cytosol)
   Genes: WE5_RS06055
   MetaNetX MNXR1273

17. protoporphyrinogen oxidase (anaerobic) (PPPGO3), EC 1.3.3.4
   3 Fumarate + Protoporphyrinogen IX -> Protoporphyrin + 3 Succinate  (cytosol)
   Genes: WE5_RS06115
   MetaNetX MNXR69778

18. cob(II)yrinic acid a,c-diamide reductase (CYRDAR), EC 1.16.8.1
   2 Cob(II)yrinate a,c diamide + NADH -> 2 Cob(I)yrinate a,c diamide + H+ + NAD+  (cytosol)
   MetaNetX MNXR71302

19. cob(I)yrinic acid a,c-diamide adenosyltransferase (CYRDAAT), EC 2.5.1.17
   ATP + Cob(I)yrinate a,c diamide + H+ -> Adenosyl cobyrinate diamide + triphosphate(5-)  (cytosol)
   Genes: 1169338.3.1652_30.peg or 1169338.3.707_29.peg
   MetaNetX MNXR82082

20. L threonine kinase (LTHRK), EC 2.7.1.177
   ATP + L-threonine -> ADP + H+ + L-Threonine O-3-phosphate  (cytosol)
   MetaNetX MNXR27465

21. alpha-ribazole 5-phosphate phosphatase (RZ5PP), EC 3.1.3.-
   N1-(5-Phospho-alpha-D-ribosyl)-5,6-dimethylbenzimidazole + H2O -> phosphate + N1-(alpha-D-ribosyl)-5,6-dimethylbenzimidazole  (cytosol)
   Genes: WE5_RS00275
   MetaNetX MNXR4671

Genes: 1169338.3.1635_35.peg, 1169338.3.507.peg, WE5_RS15595, WE5_RS03050, WP_016233805.1, 1169338.3.1634_37.peg, WE5_RS19790, WE5_RS15500, WE5_RS06055, 1169338.3.1652_30.peg, 1169338.3.707_29.peg, WE5_RS08640, WE5_RS06115, WE5_RS00275, 1169338.3.3080_1_2.peg